Arnold2014_fum2_Cold_Loopless_100140 (HAHerrmann/FluxSamplingCol0Fum2): aspartate synthesis
Organism: Arabidopsis thaliana
5 reactions and 11 genes.

1. Asp aminotransferase, EC 2.6.1.1
   Glutamate + Oxaloacetate ⇌ alpha-Ketoglutarate, 2-Oxoglutarate + Aspartate  (cytosol)
   Genes: ACS12 [AT5G51690] or ACS10 [AT1G62960] or ASP4 [AT1G62800] or ASP2 [AT5G19550]

2. Asp aminotransferase, EC 2.6.1.1
   Glutamate + Oxaloacetate ⇌ alpha-Ketoglutarate, 2-Oxoglutarate + Aspartate  (chloroplast)
   Genes: AAT [AT2G22250] or ASP5 [AT4G31990]

3. Asp aminotransferase, EC 2.6.1.1
   Oxaloacetate + Glutamate → alpha-Ketoglutarate, 2-Oxoglutarate + Aspartate  (mitochondrion)
   Genes: ASP3 [AT5G11520] or ASP1 [AT2G30970] Closed in the default model.

4. Asp aminotransferase, EC 2.6.1.1
   Oxaloacetate + Glutamate ⇌ alpha-Ketoglutarate, 2-Oxoglutarate + Aspartate  (peroxisome)
   Genes: ASP3 [AT5G11520]

5. Asnase_c, EC 3.5.1.1
   H2O, water + Asparagine → Ammonia + Aspartate  (cytosol)
   Genes: 2*(ASPGA1 [AT5G08100]) and 2*(ASPGB1 [AT3G16150]) Closed in the default model.

Genes: ACS12, ACS10, ASP4, ASP2, AAT, ASP5, ASP3, ASP1, 2*, ASPGA1, ASPGB1